Biotin metabolism in Bartonella quintana str. Toulouse
Subsystem of 283165.4 (emmamglass/PATHGENN), a genome-scale metabolic model of Bartonella quintana str. Toulouse. It holds 4 reactions and 4 genes.
The model file names no subsystems; reactions are grouped by the subsystem or pathway that their identifiers have in BiGG, VMH, KEGG or MetaCyc, so a group may be only a fragment of its pathway.
Identifiers like psuw:WQ53_08655 are KEGG genes, often of other species, which seem to stand in for this genome's matching genes.

1. S-Adenosyl-L-Methionine:Malonyl-Coa O-Methyltransferase, EC 2.1.1.197
   S-Adenosyl-L-methionine + Malonyl-CoA <=> Malonyl-CoA methyl ester + S-Adenosyl-homocysteine  (cytosol)
   Genes: psuw:WQ53_08655

2. Biotin:CoA ligase (AMP-forming), EC 6.2.1.11, 6.3.4.10, 6.3.4.11
   BIOT + ATP => Biotinyl-5-AMP + PPi  (cytosol)
   Genes: bqu:BQ05780 or dga:DEGR_01000

3. Biotinyl-5'-AMP:apo-[carboxylase] ligase (AMP-forming), EC 6.3.4.10, 6.3.4.11, 6.3.4.15
   Apo-[carboxylase] + Biotinyl-5-AMP <=> AMP + 2 H+ + Holo-[carboxylase]  (cytosol)
   Genes: bqu:BQ05780 or dga:DEGR_01000

4. 7,8-Diaminononanoate:carbon-dioxide cyclo-ligase, EC 6.3.3.3
   7-8-Diaminononanoate + ATP + CO2 => Dethiobiotin + ADP + Phosphate + 3 H+  (cytosol)
   Genes: sgl:SG1466